A KEGG organism pathway
Organism: Synechococcus sp. KORDI-52 (Prokaryotes > Bacteria > Cyanobacteriota > Synechococcus)
The steps and any description are KEGG's general ones. This genome's genes are matched to them by orthology.

[Reactions]
L-Methionine => S-Adenosyl-L-methionine. Orthophosphate + Diphosphate + S-Adenosyl-L-methionine <=> ATP + L-Methionine + H2O (R00177, EC 2.5.1.6). Catalysed by S-adenosylmethionine synthetase: KR52_00120.
cis-beta-D-Glucosyl-2-hydroxycinnamate => cis-2-Hydroxycinnamate. cis-beta-D-Glucosyl-2-hydroxycinnamate + H2O <=> cis-2-Hydroxycinnamate + D-Glucose (R04998, EC 3.2.1.21). Catalysed by beta-glucosidase: KR52_04355.

The pathway described above: Biosynthesis of various plant secondary metabolites - Synechococcus sp. KORDI-52
KEGG pathway synd00999
Class: Metabolism > Biosynthesis of other secondary metabolites
